One subsystem of Bacillus_thermoamylovorans (opencobra/cobratoolbox), a genome-scale metabolic model of Caldibacillus thermoamylovorans: 10 reactions and 10 genes.

reaction | equation | compartment | EC | gene rule | PMID
3-deoxy-D-arabino-heptulosonate 7-phosphate synthetase | D-Erythrose 4-phosphate + H2O + Phosphoenolpyruvate -> 2-Dehydro-3-deoxy-D-arabino-heptonate 7-phosphate + phosphate | cytosol | 2.5.1.54 | g.239847.CDS.1018 and unknown genes | -
3-dehydroquinate synthase | 2-Dehydro-3-deoxy-D-arabino-heptonate 7-phosphate -> 3-Dehydroquinate + phosphate | cytosol | 4.2.3.4 | g.239847.CDS.1212 | -
3-dehydroquinate dehydratase, irreversible | 3-Dehydroquinate -> 3-Dehydroshikimate + H2O | cytosol | 4.2.1.10 | g.239847.CDS.1480 | -
shikimate dehydrogenase | 3-Dehydroshikimate + H+ + NADPH <-> NADP+ + Shikimate | cytosol | 1.1.1.25, 1.1.1.282 | g.239847.CDS.1761 | -
shikimate kinase | ATP + Shikimate -> ADP + H+ + Shikimate 5-phosphate | cytosol | 2.7.1.71 | g.239847.CDS.1166 | -
3-phosphoshikimate 1-carboxyvinyltransferase | Phosphoenolpyruvate + Shikimate 5-phosphate <-> 5-O-(1-Carboxyvinyl)-3-phosphoshikimate + phosphate | cytosol | 2.5.1.19 | g.239847.CDS.1504 | -
chorismate synthase | 5-O-(1-Carboxyvinyl)-3-phosphoshikimate -> chorismate + phosphate | cytosol | 4.2.3.5 | g.239847.CDS.1375 | -
L-arogenate:2-oxoglutarate aminotransferase | L-Arogenate + Oxaloacetate <-> L-aspartate(1-) + Prephenate | cytosol | - | g.239847.CDS.997 | -
prephenate dehydratase | H+ + Prephenate -> CO2 + H2O + keto-phenylpyruvate | cytosol | 4.2.1.51, 4.2.1.91 | g.239847.CDS.1934 | -
Phenylalanine Transaminase | 2-Oxoglutarate + L-phenylalanine <-> L-glutamate(1-) + keto-phenylpyruvate | cytosol | 2.6.1.1, 2.6.1.5, 2.6.1.57 | (g.239847.CDS.2122 or g.239847.CDS.997) and g.239847.CDS.997 | -

Subsystem: Phenylalanine metabolism